A KEGG organism pathway
Organism: Devosia sp. D6-9 (Prokaryotes > Bacteria > Alphaproteobacteria > Devosia)
Projected from a reference pathway through KEGG orthologs, so not all of it need apply to this organism.
Only part of this genome's gene assignments is listed here.

## Reaction sequence 1 (genes listed for only part of it)
1. IMP => N6-(1,2-Dicarboxyethyl)-AMP. GTP + IMP + L-Aspartate <=> GDP + Orthophosphate + N6-(1,2-Dicarboxyethyl)-AMP (R01135, EC 6.3.4.4). Catalysed by adenylosuccinate synthase: GHV40_04585.
2. N6-(1,2-Dicarboxyethyl)-AMP => AMP. Reaction R01083.
3. AMP <=> ADP. ATP + AMP <=> 2 ADP (R00127, EC 2.7.4.3). Catalysed by adenylate kinase: GHV40_09195.
4. ADP <=> ATP. Reaction R00331.

## Reaction sequence 2 (genes listed for only part of it)
1. AMP => IMP. Reaction R00181.
2. IMP => Inosine. IMP + H2O <=> Inosine + Orthophosphate (R01126, EC 3.1.3.5). Catalysed by 5'/3'-nucleotidase: surE (GHV40_11185).
3. From the substrate of step 1: AMP => Adenosine. AMP + H2O <=> Adenosine + Orthophosphate (R00183, EC 3.1.3.5). Catalysed by 5'/3'-nucleotidase: surE.
4. Adenosine => Inosine. Adenosine + H2O <=> Inosine + Ammonia (R01560, EC 3.5.4.4). Catalysed by purine-nucleoside/S-methyl-5'-thioadenosine phosphorylase / adenosine deaminase: pgeF (GHV40_06395).
5. Inosine <=> Hypoxanthine. Inosine + Orthophosphate <=> Hypoxanthine + alpha-D-Ribose 1-phosphate (R01863, EC 2.4.2.1). Catalysed by purine-nucleoside phosphorylase: deoD (GHV40_01285); purine-nucleoside/S-methyl-5'-thioadenosine phosphorylase / adenosine deaminase: pgeF.
6. Hypoxanthine => Xanthine. Reaction R01768 or R01769.
7. Xanthine => Urate. Reaction R02103 or R02107.

## Reaction sequence 3 (genes listed for only part of it)
1. IMP => Xanthosine 5'-phosphate. IMP + NAD+ + H2O <=> Xanthosine 5'-phosphate + NADH + H+ (R01130, EC 1.1.1.205). Catalysed by IMP dehydrogenase: guaB (GHV40_14085).
2. Xanthosine 5'-phosphate => GMP. ATP + Xanthosine 5'-phosphate + Ammonia <=> AMP + Diphosphate + GMP (R01230, EC 6.3.5.2). Catalysed by GMP synthase (glutamine-hydrolysing): guaA (GHV40_14045). Alternatively: ATP + Xanthosine 5'-phosphate + L-Glutamine + H2O <=> AMP + Diphosphate + GMP + L-Glutamate (R01231, EC 6.3.5.2). Catalysed by GMP synthase (glutamine-hydrolysing): guaA.
3. GMP <=> GDP. Reaction R00332.
4. GDP <=> GTP. Reaction R00330.

## Reaction sequence 4 (genes listed for only part of it)
1. GMP => Guanosine. GMP + H2O <=> Guanosine + Orthophosphate (R01227, EC 3.1.3.5). Catalysed by 5'/3'-nucleotidase: surE.
2. Guanosine <=> Guanine. Guanosine + Orthophosphate <=> Guanine + alpha-D-Ribose 1-phosphate (R02147, EC 2.4.2.1). Catalysed by purine-nucleoside phosphorylase: deoD; purine-nucleoside/S-methyl-5'-thioadenosine phosphorylase / adenosine deaminase: pgeF.
3. Guanine => Xanthine. Reaction R01676.
4. Xanthine => Urate. Reaction R02103 or R02107.

## Further reactions
* dTMP => dTDP. ATP + dTMP <=> ADP + dTDP (R02094, EC 2.7.4.9). Catalysed by dTMP kinase: GHV40_12085.
* AMP => Adenine. AMP + H2O <=> Adenine + D-Ribose 5-phosphate (R00182, EC 3.2.2.4). Catalysed by AMP nucleosidase: GHV40_09645.
* Hypoxanthine => IMP. IMP + Diphosphate <=> Hypoxanthine + 5-Phospho-alpha-D-ribose 1-diphosphate (R01132, EC 2.4.2.8). Catalysed by hypoxanthine phosphoribosyltransferase: hpt (GHV40_05280).
* dGMP => Deoxyguanosine. dGMP + H2O <=> Deoxyguanosine + Orthophosphate (R01968, EC 3.1.3.5). Catalysed by 5'/3'-nucleotidase: surE.
* Deoxyguanosine <=> Guanine. Deoxyguanosine + Orthophosphate <=> Guanine + 2-Deoxy-D-ribose 1-phosphate (R01969, EC 2.4.2.1). Catalysed by purine-nucleoside phosphorylase: deoD.
* Guanine => GMP. GMP + Diphosphate <=> Guanine + 5-Phospho-alpha-D-ribose 1-diphosphate (R01229, EC 2.4.2.8). Catalysed by hypoxanthine phosphoribosyltransferase: hpt.
* Uracil => UMP. UMP + Diphosphate <=> Uracil + 5-Phospho-alpha-D-ribose 1-diphosphate (R00966, EC 2.4.2.9). Catalysed by uracil phosphoribosyltransferase: GHV40_21580.
* UMP => Uridine. UMP + H2O <=> Uridine + Orthophosphate (R00963, EC 3.1.3.5). Catalysed by 5'/3'-nucleotidase: surE.
* CMP => Cytidine. CMP + H2O <=> Cytidine + Orthophosphate (R00511, EC 3.1.3.5). Catalysed by 5'/3'-nucleotidase: surE.
* dUMP => dUDP. ATP + dUMP <=> ADP + dUDP (R02098, EC 2.7.4.9). Catalysed by dTMP kinase: GHV40_12085.
* dUMP => Deoxyuridine. dUMP + H2O <=> Deoxyuridine + Orthophosphate (R02102, EC 3.1.3.5). Catalysed by 5'/3'-nucleotidase: surE.
* Deoxyuridine => dUMP. ATP + Deoxyuridine <=> ADP + dUMP (R02099, EC 2.7.1.21). Catalysed by thymidine kinase: GHV40_06605.
* dCMP => Deoxycytidine. dCMP + H2O <=> Deoxycytidine + Orthophosphate (R01664, EC 3.1.3.5). Catalysed by 5'/3'-nucleotidase: surE.
* dTMP => Thymidine. dTMP + H2O <=> Thymidine + Orthophosphate (R01569, EC 3.1.3.5). Catalysed by 5'/3'-nucleotidase: surE.
* Thymidine => dTMP. ATP + Thymidine <=> ADP + dTMP (R01567, EC 2.7.1.21). Catalysed by thymidine kinase: GHV40_06605.
* Thymidine <=> Thymine. Thymidine + Orthophosphate <=> Thymine + 2-Deoxy-D-ribose 1-phosphate (R01570, EC 2.4.2.4). Catalysed by thymidine phosphorylase: deoA (GHV40_21570).
* dTTP => dTMP. dTTP + H2O <=> dTMP + Diphosphate (R11323, EC 3.6.1.9). Catalysed by nucleoside triphosphate diphosphatase: mazG (GHV40_12105).
* Adenosine <=> Adenine. Adenosine + Orthophosphate <=> Adenine + alpha-D-Ribose 1-phosphate (R01561, EC 2.4.2.1). Catalysed by purine-nucleoside phosphorylase: deoD; purine-nucleoside/S-methyl-5'-thioadenosine phosphorylase / adenosine deaminase: pgeF.
* Xanthine => Xanthosine 5'-phosphate. Xanthosine 5'-phosphate + Diphosphate <=> Xanthine + 5-Phospho-alpha-D-ribose 1-diphosphate (R02142, EC 2.4.2.8). Catalysed by hypoxanthine phosphoribosyltransferase: hpt.
* Xanthosine 5'-phosphate => Xanthosine. Xanthosine 5'-phosphate + H2O <=> Xanthosine + Orthophosphate (R02719, EC 3.1.3.5). Catalysed by 5'/3'-nucleotidase: surE.
* Xanthosine <=> Xanthine. Xanthosine + Orthophosphate <=> Xanthine + alpha-D-Ribose 1-phosphate (R02297, EC 2.4.2.1). Catalysed by purine-nucleoside phosphorylase: deoD.
* ATP => AMP. ATP + H2O <=> AMP + Diphosphate (R00087, EC 3.6.1.9). Catalysed by nucleoside triphosphate diphosphatase: mazG.
* GTP => GMP. GTP + H2O <=> GMP + Diphosphate (R00426, EC 3.6.1.9). Catalysed by nucleoside triphosphate diphosphatase: mazG.
* UTP => UMP. UTP + H2O <=> UMP + Diphosphate (R00662, EC 3.6.1.9). Catalysed by nucleoside triphosphate diphosphatase: mazG.
* CTP => CMP. CTP + H2O <=> CMP + Diphosphate (R00515, EC 3.6.1.9). Catalysed by nucleoside triphosphate diphosphatase: mazG.
* 2'-Deoxyinosine 5'-phosphate => Deoxyinosine. 2'-Deoxyinosine 5'-phosphate + H2O <=> Deoxyinosine + Orthophosphate (R12958, EC 3.1.3.5). Catalysed by 5'/3'-nucleotidase: surE.
* Deoxyinosine <=> Hypoxanthine. Deoxyinosine + Orthophosphate <=> Hypoxanthine + 2-Deoxy-D-ribose 1-phosphate (R02748, EC 2.4.2.1). Catalysed by purine-nucleoside phosphorylase: deoD.
* dAMP <=> dADP. ATP + dAMP <=> ADP + dADP (R01547, EC 2.7.4.3). Catalysed by adenylate kinase: GHV40_09195.
* dAMP => Deoxyadenosine. dAMP + H2O <=> Deoxyadenosine + Orthophosphate (R02088, EC 3.1.3.5). Catalysed by 5'/3'-nucleotidase: surE.
* Deoxyadenosine <=> Adenine. Deoxyadenosine + Orthophosphate <=> Adenine + 2-Deoxy-D-ribose 1-phosphate (R02557, EC 2.4.2.1). Catalysed by purine-nucleoside phosphorylase: deoD.

The pathway described above: Nucleotide metabolism - Devosia sp. D6-9
KEGG pathway devd01232
Class: Pathway map

## Modules complete in this genome
* Adenine ribonucleotide biosynthesis, IMP => ADP,ATP (M00049)
